One subsystem of bin11.mdl (vicru93/Community-scale-metabolic-modelling-in-AD), a genome-scale metabolic model of an organism or community that the file does not name: 19 reactions and 7 genes.
The model file names no subsystems; reactions are grouped by the subsystem or pathway that their identifiers have in BiGG, VMH, KEGG or MetaCyc, so a group may be only a fragment of its pathway.

1. ATP:cob(I)yrinic acid-a,c-diamide Cobeta-adenosyltransferase, EC 2.5.1.17
   ATP + H+ + Cob(I)yrinate diamide -> Triphosphate + Adenosyl cobyrinate diamide  (cytosol)
   Genes: bin11_IDBA_re-assembly_contigs.fa_assembly.RAST.CDS.1355_mRNA and bin11_IDBA_re-assembly_contigs.fa_assembly.RAST.CDS.1355
   Rhea 11531; KEGG R05220; MetaNetX MNXR109401, MNXR134526

2. [c0], EC 2.5.1.17
   2 ATP + Reduced-Flavoproteins + 2 Cbi(II) <-> 3 H+ + 2 Triphosphate + 2 Adenosyl cobinamide + Oxidized-Flavoproteins  (cytosol)
   Genes: bin11_IDBA_re-assembly_contigs.fa_assembly.RAST.CDS.1355_mRNA and bin11_IDBA_re-assembly_contigs.fa_assembly.RAST.CDS.1355
   Rhea 14726; MetaNetX MNXR96465

3. ATP:cob(I)alamin Co-beta-adenosyltransferase, EC 2.5.1.17
   ATP + Cbl <-> Calomide + Triphosphate  (cytosol)
   Genes: bin11_IDBA_re-assembly_contigs.fa_assembly.RAST.CDS.1355_mRNA and bin11_IDBA_re-assembly_contigs.fa_assembly.RAST.CDS.1355
   Rhea 28674; KEGG R01492; MetaNetX MNXR126347, MNXR141889

4. Adenosylcobalamin 5'-phosphate synthase, EC 2.7.8.26
   alpha-Ribazole + Adenosylcobinamide-GDP <-> H+ + GMP + Calomide  (cytosol)
   Genes: bin11_IDBA_re-assembly_contigs.fa_assembly.RAST.CDS.292 or (bin11_IDBA_re-assembly_contigs.fa_assembly.RAST.CDS.292 and bin11_IDBA_re-assembly_contigs.fa_assembly.RAST.CDS.292_mRNA)
   Rhea 16052; KEGG R05223; MetaNetX MNXR125857

5. Adenosyl cobinamide kinase, EC 2.7.1.156
   ATP + Adenosyl cobinamide -> ADP + H+ + Adenosyl cobinamide phosphate  (cytosol)
   Genes: bin11_IDBA_re-assembly_contigs.fa_assembly.RAST.CDS.293
   Rhea 15772, 15770; KEGG R05221; MetaNetX MNXR95465

6. Adenosyl cobinamide phosphate guanyltransferase, EC 2.7.7.62
   GTP + Adenosyl cobinamide phosphate -> PPi + H+ + Adenosylcobinamide-GDP  (cytosol)
   Genes: bin11_IDBA_re-assembly_contigs.fa_assembly.RAST.CDS.293
   Rhea 22715; KEGG R05222; MetaNetX MNXR95216

7. rxn04413, EC 2.7.1.156
   GTP + Adenosyl cobinamide -> GDP + H+ + Adenosyl cobinamide phosphate  (cytosol)
   Genes: bin11_IDBA_re-assembly_contigs.fa_assembly.RAST.CDS.293
   Rhea 15766, 15768; KEGG R06558; MetaNetX MNXR110348

8. ATP:cobinamide Cobeta-adenosyltransferase, EC 2.5.1.17
   ATP + H+ + Cobinamide -> Triphosphate + Adenosyl cobinamide  (cytosol)
   Genes: bin11_IDBA_re-assembly_contigs.fa_assembly.RAST.CDS.1355_mRNA and bin11_IDBA_re-assembly_contigs.fa_assembly.RAST.CDS.1355
   Rhea 14728; KEGG R07268; MetaNetX MNXR110951, MNXR134792

9. Nicotinate-nucleotide:dimethylbenzimidazole phospho-D-ribosyltransferase, EC 2.4.2.21
   Nicotinate ribonucleotide + Dimethylbenzimidazole <-> H+ + Niacin + alpha-Ribazole 5'-phosphate  (cytosol)
   Genes: bin11_IDBA_re-assembly_contigs.fa_assembly.RAST.CDS.2505_mRNA and bin11_IDBA_re-assembly_contigs.fa_assembly.RAST.CDS.2505
   Rhea 11199, 11197; KEGG R04148; MetaNetX MNXR139254, MNXR101979

10. alpha-ribazole 5-phosphate phosphatase, EC 3.1.3.73
   H2O + alpha-Ribazole 5'-phosphate -> Phosphate + alpha-Ribazole  (cytosol)
   Rhea 30370, 24459; KEGG R04594; MetaNetX MNXR104116

11. 5-aminolevulinate hydro-lyase (adding 5-aminolevulinate and cyclizing; porphobilinogen-forming), EC 4.2.1.24
   2 5-Aminolevulinate -> 2 H2O + H+ + Porphobilinogen  (cytosol)
   Rhea 24067; KEGG R00036; MetaNetX MNXR103095

12. porphobilinogen:(4-[2-carboxyethyl]-3-[carboxymethyl]pyrrol-2-yl)methyltransferase (hydrolysing), EC 2.5.1.61, 4.3.1.8
   4 Porphobilinogen + H2O -> Hydroxymethylbilane + 4 NH3  (cytosol)
   Rhea 13188, 13186; KEGG R00084; MetaNetX MNXR100658

13. Hydroxymethylbilane hydro-lyase(cyclizing), EC 4.2.1.75
   Hydroxymethylbilane -> UroporphyrinogenIII + H2O  (cytosol)
   Rhea 18968; KEGG R03165; MetaNetX MNXR105139

14. S-Adenosyl-L-methionine:uroporphyrin-III C-methyltransferase, EC 2.1.1.107
   2 S-Adenosyl-L-methionine + UroporphyrinogenIII -> 2 S-Adenosyl-homocysteine + H+ + Precorrin 2  (cytosol)
   Rhea 32462, 32460; KEGG R03194; MetaNetX MNXR105137

15. S-Adenosyl-L-methionine:uroporphyrin-III C-methyltransferase, EC 1.3.1.76
   Precorrin 2 + NAD -> Sirohydrochlorin + NADH + 2 H+  (cytosol)
   Rhea 15616; KEGG R03947; MetaNetX MNXR104373

16. S-Adenosyl-L-methionine:uroporphyrin-III C-methyltransferase, EC 4.99.1.4
   Sirohydrochlorin + Fe2+ -> 2 H+ + Siroheme  (cytosol)
   Rhea 24363, 24361; KEGG R02864; MetaNetX MNXR104375

17. Uroporphyrinogen-III carboxy-lyase, EC 4.1.1.37
   4 H+ + UroporphyrinogenIII -> 4 CO2 + CoproporphyrinogenIII  (cytosol)
   Rhea 19868, 19866; KEGG R03197; MetaNetX MNXR105140

18. coproporphyrinogen-III:S-adenosyl-L-methionine oxidoreductase(decarboxylating), EC 1.3.99.22, 1.3.98.3
   CoproporphyrinogenIII + 2 S-Adenosyl-L-methionine -> 2 CO2 + 2 L-Methionine + ProtoporphyrinogenIX + 2 5'-Deoxyadenosine  (cytosol)
   Rhea 15428, 15426; KEGG R06895; MetaNetX MNXR96881

19. protoheme ferro-lyase (protoporphyrin-forming), EC 4.99.1.1
   Protoporphyrin + Fe2+ -> Heme + 2 H+  (cytosol)
   Rhea 22587, 22586; KEGG R00310; MetaNetX MNXR138966, MNXR99471

Genes: bin11_IDBA_re-assembly_contigs.fa_assembly.RAST.CDS.1355_mRNA, bin11_IDBA_re-assembly_contigs.fa_assembly.RAST.CDS.1355, bin11_IDBA_re-assembly_contigs.fa_assembly.RAST.CDS.293, bin11_IDBA_re-assembly_contigs.fa_assembly.RAST.CDS.292, bin11_IDBA_re-assembly_contigs.fa_assembly.RAST.CDS.292_mRNA, bin11_IDBA_re-assembly_contigs.fa_assembly.RAST.CDS.2505_mRNA, bin11_IDBA_re-assembly_contigs.fa_assembly.RAST.CDS.2505

Subsystem: Porphyrin and chlorophyll metabolism